Organism: Mus musculus
Category: Metabolic
Propagated by homology from PW034031

Description:
A triglyceride (TG, triacylglycerol, TAG, or triacylglyceride) is an ester derived from glycerol and three fatty acids. Triglycerides are the main constituents of body fat in humans and other animals, as well as vegetable fat. They are also present in the blood to enable the bidirectional transference of adipose fat and blood glucose from the liver, and are a major component of human skin oils. (Wikipedia) De novo biosynthesis of triglycerides is also known as the phosphatidic acid pathway, and it is mainly associated with the liver and adipose tissue. All membrane-localized enzymes are coloured dark green in the image. First, dihydroxyacetone phosphate (or glycerone phosphate) from glycolysis is used by the cytosolic enzyme glycerol-3-phosphate dehydrogenase [NAD(+)] to synthesize sn-glycerol 3-phosphate. Second, the mitochondrial outer membrane enzyme glycerol-3-phosphate acyltransferase esterifies an acyl-group to the sn-1 position of sn-glycerol 3-phosphate to form 1-acyl-sn-glycerol 3-phosphate (lysophosphatidic acid or LPA). The next three steps are localized to the endoplasmic reticulum membrane. The enzyme 1-acyl-sn-glycerol-3-phosphate acyltransferase converts LPA into phosphatidic acid (1,2-diacyl-sn-glycerol 3-phosphate) by esterifying an acyl-group to the sn-2 position of the glycerol backbone. Next, magnesium-dependent phosphatidate phosphatase catalyzes the conversion of phosphatidic acid into diacylglycerol. Last, the enzyme diacylglycerol O-acyltransferase synthesizes triacylglycerol from diacylglycerol and a fatty acyl-CoA.

Reactions among these elements:
1. Dihydroxyacetone phosphate + NADH => Glycerol 3-phosphate + NAD; catalyst: Glycerol-3-phosphate dehydrogenase [NAD(+)], cytoplasmic (Gpd1)
2. cis-Vaccenoyl-CoA + Glycerol 3-phosphate => Coenzyme A + LysoPA(18:1(11Z)/0:0); catalyst: Glycerol-3-phosphate acyltransferase (Gpam), glycerol-3-phosphate acyltransferase
3. LysoPA(18:1(11Z)/0:0) + Tetracosanoyl-CoA   => Coenzyme A + PA(18:1(11Z)/24:0); catalyst: 1-Acyl-sn-glycerol-3-phosphate acyltransferase (Agpat2)
4. PA(18:1(11Z)/24:0) + Water => DG(18:1(11Z)/24:0/0:0) + Phosphate; catalyst: Phosphatidate phosphatase (Lpin1)
5. DG(18:1(11Z)/24:0/0:0) + Eicosadienoyl-CoA => TG(18:1(11Z)/24:0/20:2(11Z,14Z)) + Coenzyme A; catalyst: Diacylglycerol O-acyltransferase

Proteins:
Glycerol-3-phosphate dehydrogenase [NAD(+)], cytoplasmic (Gpd1, P13707); Glycerol-3-phosphate dehydrogenase [NAD(+)], cytoplasmic (Gpd1, Q5DTS5); Glycerol-3-phosphate acyltransferase; 1-acyl-sn-glycerol-3-phosphate acyltransferase

Genes in the diagram:
Gpam, Agpat1, Lpin1, Dgat1

Metabolites:
cis-Vaccenoyl-CoA; Coenzyme A; DG(18:1(11Z)/24:0/0:0); Dihydroxyacetone phosphate; Eicosadienoyl-CoA; Glycerol 3-phosphate; Hydrogen Ion; LysoPA(18:1(11Z)/0:0); NAD; NADH; PA(18:1(11Z)/24:0); Phosphate; Tetracosanoyl-CoA  ; TG(18:1(11Z)/24:0/20:2(11Z,14Z)); Water

Pathway: De Novo Triacylglycerol Biosynthesis TG(18:1(11Z)/24:0/20:2(11Z,14Z)) (PW141965)